bin25.mdl (vicru93/Community-scale-metabolic-modelling-in-AD): Arginine and proline metabolism
Organism: an organism or community that the file does not name
19 reactions and 24 genes.
The model file names no subsystems; reactions are grouped by the subsystem or pathway that their identifiers have in BiGG, VMH, KEGG or MetaCyc, so a group may be only a fragment of its pathway.

1. Acetyl-CoA:L-glutamate N-acetyltransferase, EC 2.3.1.1
   Acetyl-CoA + L-Glutamate => CoA + H+ + N-Acetyl-L-glutamate  (cytosol)
   Genes: bin25.fa_assembly.RAST.CDS.399 or (bin25.fa_assembly.RAST.CDS.1270 and bin25.fa_assembly.RAST.CDS.900 and bin25.fa_assembly.RAST.CDS.900_mRNA and bin25.fa_assembly.RAST.CDS.1270_mRNA)

2. N2-Acetyl-L-ornithine:L-glutamate N-acetyltransferase, EC 2.3.1.35
   L-Glutamate + N-Acetylornithine <=> Ornithine + N-Acetyl-L-glutamate  (cytosol)
   Genes: bin25.fa_assembly.RAST.CDS.399

3. N2-Acetyl-L-ornithine amidohydrolase, EC 3.5.1.14, 3.5.1.16
   H2O + N-Acetylornithine <=> Acetate + Ornithine  (cytosol)
   Genes: bin25.fa_assembly.RAST.CDS.1 and bin25.fa_assembly.RAST.CDS.1_mRNA

4. N-acetyl-L-citrulline amidohydrolase, EC 3.5.1.16
   H2O + N-Acetyl-L-citrulline <=> Acetate + Citrulline  (cytosol)
   Genes: bin25.fa_assembly.RAST.CDS.1 and bin25.fa_assembly.RAST.CDS.1_mRNA

5. Carbamoyl-phosphate:L-ornithine carbamoyltransferase, EC 2.1.3.3
   Ornithine + Carbamoylphosphate => Phosphate + H+ + Citrulline  (cytosol)
   Genes: bin25.fa_assembly.RAST.CDS.1645 and bin25.fa_assembly.RAST.CDS.1645_mRNA

6. L-ornithine carboxy-lyase (putrescine-forming), EC 4.1.1.17
   Ornithine + H+ => CO2 + Putrescine  (cytosol)

7. L-Arginine iminohydrolase, EC 3.5.3.6
   H2O + L-Arginine => NH3 + Citrulline  (cytosol)
   Genes: bin25.fa_assembly.RAST.CDS.1644_mRNA and bin25.fa_assembly.RAST.CDS.1644

8. L-Proline:NADP+ 5-oxidoreductase, EC 1.5.1.2
   NADP + L-Proline <=> NADPH + 2 H+ + 1-Pyrroline-5-carboxylate  (cytosol)
   Genes: bin25.fa_assembly.RAST.CDS.2065_mRNA and bin25.fa_assembly.RAST.CDS.2065

9. L-Proline:NAD+ 5-oxidoreductase, EC 1.5.1.2
   NAD + L-Proline <=> NADH + 2 H+ + 1-Pyrroline-5-carboxylate  (cytosol)
   Genes: bin25.fa_assembly.RAST.CDS.2065_mRNA and bin25.fa_assembly.RAST.CDS.2065

10. 4-Aminobutyraldehyde:NAD+ oxidoreductase, EC 1.2.1.3
   H2O + NADP + 4-Aminobutanal => NADPH + 2 H+ + GABA  (cytosol)
   Genes: bin25.fa_assembly.RAST.CDS.848_mRNA and bin25.fa_assembly.RAST.CDS.478 and bin25.fa_assembly.RAST.CDS.478_mRNA and bin25.fa_assembly.RAST.CDS.848

11. 4-aminobutanal:NAD+ 1-oxidoreductase, EC 1.2.1.3, 1.2.1.-, 1.2.1.19
   H2O + NAD + 4-Aminobutanal => NADH + 2 H+ + GABA  (cytosol)
   Genes: bin25.fa_assembly.RAST.CDS.848_mRNA and bin25.fa_assembly.RAST.CDS.478 and bin25.fa_assembly.RAST.CDS.478_mRNA and bin25.fa_assembly.RAST.CDS.848

12. 5-Aminopentanoate:lipoate oxidoreductase (cyclizing), EC 1.4.1.12, 1.21.4.1
   5-Aminopentanoate + Lipoate <=> D-Proline + Dihydrolipoate  (cytosol)
   Genes: bin25.fa_assembly.RAST.CDS.597 and bin25.fa_assembly.RAST.CDS.594 and bin25.fa_assembly.RAST.CDS.595

13. proline racemase, EC 5.1.1.4
   L-Proline <=> D-Proline  (cytosol)
   Genes: bin25.fa_assembly.RAST.CDS.593 and bin25.fa_assembly.RAST.CDS.593_mRNA

14. rxn05129
   Phosphocreatine => Phosphate + Creatinine  (cytosol)

15. Creatinine iminohydrolase, EC 3.5.4.1, 3.5.4.21
   H2O + H+ + Creatinine <=> NH3 + N-Methylhydantoin  (cytosol)
   Genes: bin25.fa_assembly.RAST.CDS.405 and bin25.fa_assembly.RAST.CDS.405_mRNA

16. ATP:L-glutamate 5-phosphotransferase, EC 2.7.2.11
   ATP + L-Glutamate => L-Glutamyl 5-phosphate + ADP  (cytosol)

17. L-glutamate-5-semialdehyde:NADP+ 5-oxidoreductase (phosphorylating), EC 1.2.1.41
   NADPH + H+ + L-Glutamyl 5-phosphate => NADP + Phosphate + L-Glutamate5-semialdehyde  (cytosol)

18. L-glutamate 5-semialdehyde dehydratase (spontaneous)
   L-Glutamate5-semialdehyde => H2O + H+ + 1-Pyrroline-5-carboxylate  (cytosol)

19. L-Ornithine:2-oxo-acid aminotransferase, EC 2.6.1.13
   L-Glutamate + L-Glutamate5-semialdehyde => 2-Oxoglutarate + Ornithine  (cytosol)